Eggerthella_lenta_ATCC_25559 (turnbaughlab/2022_Elenta_metabolicReconstructions): Tryptophan metabolism
Organism: Eggerthella lenta
9 reactions and 8 genes.

1. 5-Hydroxy-L-Tryptophan Decarboxy-Lyase (5HLTDL), EC 4.1.1.28
   5-hydroxy-L-tryptophan + H+ -> CO2 + serotonin(1+)  (cytosol)
   Genes: Eggerthella_lenta_ATCC25559.CDS.3291_CDS or Eggerthella_lenta_ATCC25559.CDS.3291

2. 5-Hydroxykynurenamine Decarboxy-Lyase (5HXKYNDCL), EC 4.1.1.28
   5-hydroxykynurenine + H+ -> 5-Hydroxykynurenamine + CO2  (cytosol)
   Genes: Eggerthella_lenta_ATCC25559.CDS.3291_CDS or Eggerthella_lenta_ATCC25559.CDS.3291

3. 5-(2-Formylethyl)-4,6-dihydroxypicolinate: NADP+ Oxidoreductase (FEDHPNTOR)
   5-(beta-Formylethyl)-4,6-dihydroxypicolinate + H2O + NADP+ <-> 5-(beta-Carboxyethyl)-4,6-dihydroxypicolinate + 2 H+ + NADPH  (cytosol)
   Genes: Eggerthella_lenta_ATCC25559.CDS.1077 or Eggerthella_lenta_ATCC25559.CDS.1077_CDS

4. 5-(2-Formylethyl)-4,6-dihydroxypicolinate: NAD+ Oxidoreductase (FEDHPOR)
   5-(beta-Formylethyl)-4,6-dihydroxypicolinate + H2O + NAD+ <-> 5-(beta-Carboxyethyl)-4,6-dihydroxypicolinate + 2 H+ + NADH  (cytosol)
   Genes: Eggerthella_lenta_ATCC25559.CDS.1077_CDS or Eggerthella_lenta_ATCC25559.CDS.1077

5. Catalase (HMR_4227)
   2 3-hydroxyanthranilate + 4 O2 -> Cinnavalininate + 2 Hydrogen peroxide + 4 H+ + 2 superoxide  (cytosol)
   Genes: Eggerthella_lenta_ATCC25559.CDS.2920 or Eggerthella_lenta_ATCC25559.CDS.2920_CDS

6. tryptophan synthase (indoleglycerol phosphate) (TRPS1), EC 4.2.1.20
   C-(3-Indolyl)-glycerol 3-phosphate + L-serine -> Glyceraldehyde 3-phosphate + H2O + L-tryptophan  (cytosol)
   Genes: Eggerthella_lenta_ATCC25559.CDS.1490 or Eggerthella_lenta_ATCC25559.CDS.1490_CDS

7. (1S,2R)-1-C-(indol-3-yl)glycerol 3-phosphate (TRPS3r)
   C-(3-Indolyl)-glycerol 3-phosphate <-> Glyceraldehyde 3-phosphate + Indole  (cytosol)
   Genes: Eggerthella_lenta_ATCC25559.CDS.1490 or Eggerthella_lenta_ATCC25559.CDS.1490_CDS

8. tryptophan synthase (indole) (TRPS2), EC 4.2.1.122, 4.2.1.20
   Indole + L-serine -> H2O + L-tryptophan  (cytosol)
   Genes: Eggerthella_lenta_ATCC25559.CDS.1490 or Eggerthella_lenta_ATCC25559.CDS.1490_CDS

9. L-Tryptophan Decarboxy-Lyase (LTDCL), EC 4.1.1.28
   H+ + L-tryptophan -> CO2 + tryptaminium  (cytosol)
   Genes: Eggerthella_lenta_ATCC25559.CDS.3291 or Eggerthella_lenta_ATCC25559.CDS.3291_CDS

Genes: Eggerthella_lenta_ATCC25559.CDS.3291_CDS, Eggerthella_lenta_ATCC25559.CDS.3291, Eggerthella_lenta_ATCC25559.CDS.1077, Eggerthella_lenta_ATCC25559.CDS.1077_CDS, Eggerthella_lenta_ATCC25559.CDS.2920, Eggerthella_lenta_ATCC25559.CDS.2920_CDS, Eggerthella_lenta_ATCC25559.CDS.1490, Eggerthella_lenta_ATCC25559.CDS.1490_CDS